Organism: Mus musculus
Category: Metabolic
Propagated by homology from PW021841

Description
A triglyceride (TG, triacylglycerol, TAG, or triacylglyceride) is an ester derived from glycerol and three fatty acids. Triglycerides are the main constituents of body fat in humans and other animals, as well as vegetable fat. They are also present in the blood to enable the bidirectional transference of adipose fat and blood glucose from the liver, and are a major component of human skin oils (Wikipedia). De novo biosynthesis of triglycerides is also known as the phosphatidic acid pathway, and it is mainly associated with the liver and adipose tissue. All membrane-localized enzymes are coloured dark green in the image. First, dihydroxyacetone phosphate (or glycerone phosphate) from glycolysis is used by the cytosolic enzyme glycerol-3-phosphate dehydrogenase [NAD(+)] to synthesize sn-glycerol 3-phosphate. Second, the mitochondrial outer membrane enzyme glycerol-3-phosphate acyltransferase esterifies an acyl-group to the sn-1 position of sn-glycerol 3-phosphate to form 1-acyl-sn-glycerol 3-phosphate (lysophosphatidic acid or LPA). The next three steps are localized to the endoplasmic reticulum membrane. The enzyme 1-acyl-sn-glycerol-3-phosphate acyltransferase converts LPA into phosphatidic acid (1,2-diacyl-sn-glycerol 3-phosphate) by esterifying an acyl-group to the sn-2 position of the glycerol backbone. Next, magnesium-dependent phosphatidate phosphatase catalyzes the conversion of phosphatidic acid into diacylglycerol. Last, the enzyme diacylglycerol O-acyltransferase synthesizes triacylglycerol from diacylglycerol and a fatty acyl-CoA.

Reactions
1. NADH + Dihydroxyacetone phosphate + Hydrogen Ion => NAD + Glycerol 3-phosphate; enzyme: Glycerol-3-phosphate dehydrogenase [NAD(+)], cytoplasmic (Gpd1)
2. Myristoleoyl-CoA + Glycerol 3-phosphate => Coenzyme A + LPA(14:1(9Z)/0:0); enzyme: Glycerol-3-phosphate acyltransferase 1, mitochondrial (Gpam)
3. Transport: LPA(14:1(9Z)/0:0) [Mitochondrial Outer Membrane] => LPA(14:1(9Z)/0:0) [Endoplasmic Reticulum Membrane]
4. gamma-Linolenoyl-CoA + LPA(14:1(9Z)/0:0) => Coenzyme A + PA(14:1(9Z)/18:3(6Z,9Z,12Z)); enzyme: 1-acyl-sn-glycerol-3-phosphate acyltransferase beta (Agpat2)
5. Water + PA(14:1(9Z)/18:3(6Z,9Z,12Z)) => DG(14:1(9Z)/18:3(6Z,9Z,12Z)/0:0) + Phosphate; enzyme: Phosphatidate phosphatase LPIN1 (Lpin1)
6. Nervonoyl-CoA + DG(14:1(9Z)/18:3(6Z,9Z,12Z)/0:0) => Coenzyme A + TG(14:1(9Z)/18:3(6Z,9Z,12Z)/24:1(15Z)); enzyme: Diacylglycerol O-acyltransferase 1 (Dgat1)

Linked pathways
Glycolysis via Dihydroxyacetone phosphate

Proteins
Diacylglycerol O-acyltransferase 1 (Dgat1, Q9Z2A7); Glycerol-3-phosphate acyltransferase 1, mitochondrial (Gpam, Q61586); Phosphatidate phosphatase LPIN1 (Lpin1, Q91ZP3); 1-acyl-sn-glycerol-3-phosphate acyltransferase beta (Agpat2, Q8K3K7); Glycerol-3-phosphate dehydrogenase [NAD(+)], cytoplasmic (Gpd1, P13707)

Metabolites
Coenzyme A; DG(14:1(9Z)/18:3(6Z,9Z,12Z)/0:0); Dihydroxyacetone phosphate; Glycerol 3-phosphate; Hydrogen Ion; LPA(14:1(9Z)/0:0); Myristoleoyl-CoA; NAD; NADH; Nervonoyl-CoA; PA(14:1(9Z)/18:3(6Z,9Z,12Z)); Phosphate; TG(14:1(9Z)/18:3(6Z,9Z,12Z)/24:1(15Z)); Water; gamma-Linolenoyl-CoA

References
PMID 8944226

Pathway: De Novo Triacylglycerol Biosynthesis TG(14:1(9Z)/18:3(6Z,9Z,12Z)/24:1(15Z)) (SMP0064552, PW065562)